Tetracycline biosynthesis in Pseudonocardia dioxanivorans (strain ATCC 55486 / DSM 44775 / JCM 13855 / CB1190)
Subsystem of Path2Models BMID000000141420, a genome-scale metabolic model of Pseudonocardia dioxanivorans (strain ATCC 55486 / DSM 44775 / JCM 13855 / CB1190). It holds 1 reaction and 7 genes.
The model assigns no subsystems; reactions are grouped by the KEGG pathway of their KEGG reaction, so a group may be only a fragment of its pathway. Arrows are two-way because the pipeline did not curate directions.

1. Acetyl-CoA:carbon-dioxide ligase (ADP-forming), EC 6.4.1.2
   H(+) + malonyl-CoA(5-) + ADP + phosphate <-> acetyl-CoA(4-) + ATP + bicarbonate  (intracellular)
   Genes: Psed_1545 or Psed_1546 or Psed_2963 or Psed_3032 or Psed_3033 or Psed_5269 or Psed_6156
   KEGG R00742

Genes: Psed_1545, Psed_1546, Psed_2963, Psed_3032, Psed_3033, Psed_5269, Psed_6156